flavin biosynthesis II (archaea) in an organism or community that the file does not name
Subsystem of output_orthofinder_from_CFT073 (PaulineGHG/aucomana), a genome-scale metabolic model of an organism or community that the file does not name. It holds 3 reactions and 3 genes.

1. 3,4-dihydroxy-2-butanone 4-phosphate synthase
   D-ribulose 5-phosphate => H+ + formate + 1-deoxy-L-glycero-tetrulose 4-phosphate  (cytosol)
   Genes: EC042_3339

2. 6,7-dimethyl-8-ribityllumazine synthase
   5-amino-6-(D-ribitylamino)uracil + 1-deoxy-L-glycero-tetrulose 4-phosphate => H+ + 6,7-dimethyl-8-(1-D-ribityl)lumazine + phosphate + 2 H2O  (cytosol)
   Genes: EC042_0450

3. Riboflavin synthase alpha chain
   H+ + 2 6,7-dimethyl-8-(1-D-ribityl)lumazine => 5-amino-6-(D-ribitylamino)uracil + riboflavin  (cytosol)
   Genes: (EC042_1831) or (EC042_0450)

Genes: EC042_3339, EC042_0450, EC042_1831